SRR9274673.asm1 (Gibbons-Lab/2021_microbiome_course_data): Pentose phosphate pathway
Organism: an organism or community that the file does not name
15 reactions and 20 genes.
The model file names no subsystems; reactions are grouped by the subsystem or pathway that their identifiers have in BiGG, VMH, KEGG or MetaCyc, so a group may be only a fragment of its pathway.

- D-Glucose 6-phosphate + NADP+ <=> 6-phospho-D-glucono-1,5-lactone + H+ + NADPH in the cytosol. Glucose 6-phosphate dehydrogenase (EC 1.1.1.363, 1.1.1.49), encoded by k141_120_13.
- 6-phospho-D-glucono-1,5-lactone + H2O => 6-Phospho-D-gluconate + H+ in the cytosol. 6-phosphogluconolactonase (EC 3.1.1.31), encoded by k141_120_12 or k141_120_13 or k141_310_75 or k141_313_58 or k141_42_215.
- 6-Phospho-D-gluconate => 2-Dehydro-3-deoxy-D-gluconate 6-phosphate + H2O in the cytosol. 6-phosphogluconate dehydratase (EC 4.2.1.12), encoded by k141_54_59.
- 2-Dehydro-3-deoxy-D-gluconate 6-phosphate => Glyceraldehyde 3-phosphate + Pyruvate in the cytosol. 2-dehydro-3-deoxy-phosphogluconate aldolase (EC 4.1.2.14, 4.1.2.55), encoded by k141_173_114.
- Glyceraldehyde 3-phosphate + Sedoheptulose 7-phosphate <=> D-Erythrose 4-phosphate + D-Fructose 6-phosphate in the cytosol. Transaldolase (EC 2.2.1.2), encoded by k141_106_2.
- Sedoheptulose 1,7-bisphosphate <=> Dihydroxyacetone phosphate + D-Erythrose 4-phosphate in the cytosol. Sedoheptulose 1,7-bisphosphate D-glyceraldehyde-3-phosphate-lyase (EC 4.1.2.13), encoded by k141_161_14.
- D-Erythrose 4-phosphate + D-Xylulose 5-phosphate <=> D-Fructose 6-phosphate + Glyceraldehyde 3-phosphate in the cytosol. Transketolase (EC 2.2.1.1), encoded by k141_290_16 or k141_38_28 or (k141_290_16 and k141_290_17).
- Alpha-D-Ribose 5-phosphate + D-Xylulose 5-phosphate <=> Glyceraldehyde 3-phosphate + Sedoheptulose 7-phosphate in the cytosol. Transketolase (EC 2.2.1.1), encoded by k141_290_16 or k141_38_28 or (k141_290_16 and k141_290_17).
- ATP + Sedoheptulose 7-phosphate => ADP + H+ + Sedoheptulose 1,7-bisphosphate in the cytosol. Phosphofructokinase (s7p) (EC 2.7.1.11), encoded by k141_133_28 or k141_54_76.
- H2O + Sedoheptulose 1,7-bisphosphate => Phosphate + Sedoheptulose 7-phosphate in the cytosol. Sedoheptulose-bisphosphatase (EC 3.1.3.11, 3.1.3.37), encoded by k141_120_20.
- 6-Phospho-D-gluconate + NADP+ => CO2 + NADPH + D-Ribulose 5-phosphate in the cytosol. Phosphogluconate dehydrogenase (EC 1.1.1.351, 1.1.1.44), encoded by k141_120_14.
- D-Ribulose 5-phosphate <=> D-Xylulose 5-phosphate in the cytosol. Ribulose 5-phosphate 3-epimerase (EC 5.1.3.1), encoded by k141_91_7.
- Alpha-D-Ribose 5-phosphate <=> D-Ribulose 5-phosphate in the cytosol. Ribose-5-phosphate isomerase (EC 5.3.1.6), encoded by k141_240_26 or k141_38_29.
- D-Glucose 6-phosphate <=> Beta D glucose 6 phosphate in the cytosol. Glucose 6 phosphate isomerase (EC 5.1.3.15, 5.3.1.9), encoded by k141_54_15.
- Beta D glucose 6 phosphate + NADP+ => 6-phospho-D-glucono-1,5-lactone + H+ + NADPH in the cytosol. Beta-D-Glucose-6-phosphate NADP+ 1-oxoreductase (EC 1.1.1.363, 1.1.1.49), encoded by k141_120_13.